One subsystem of PJ (cumbof/muODE), a genome-scale metabolic model of an organism or community that the file does not name: 33 reactions and 4 genes.

1. Butanoate:CoA ligase (AMP-forming), EC 6.2.1.2, 6.2.1.3
   ATP + CoA + Butyrate → PPi + H+ + AMP + Butyryl-CoA  (cytosol)
   Genes: CP102285_1_1356 or CP102285_1_23 or CP102285_1_3381 or CP102285_1_3419

2. Palmitate:CoA ligase (AMP-forming), EC 6.2.1.2, 6.2.1.3
   ATP + CoA + Palmitate → PPi + H+ + AMP + Palmitoyl-CoA  (cytosol)
   Genes: CP102285_1_1356 or CP102285_1_23 or CP102285_1_3381 or CP102285_1_3419

3. FACOAL140(ISO), EC 6.2.1.2, 6.2.1.3
   ATP + CoA + fa1 → PPi + AMP + fa1coa  (cytosol)
   Genes: CP102285_1_1356 or CP102285_1_23 or CP102285_1_3381 or CP102285_1_3419

4. FACOAL150(anteiso), EC 6.2.1.2, 6.2.1.3
   ATP + CoA + fa4 → PPi + AMP + fa4coa  (cytosol)
   Genes: CP102285_1_1356 or CP102285_1_23 or CP102285_1_3381 or CP102285_1_3419

5. FACOAL150(ISO), EC 6.2.1.2, 6.2.1.3
   ATP + CoA + fa3 → PPi + AMP + fa3coa  (cytosol)
   Genes: CP102285_1_1356 or CP102285_1_23 or CP102285_1_3381 or CP102285_1_3419

6. FACOAL160(ISO), EC 6.2.1.2, 6.2.1.3
   ATP + CoA + fa6 → PPi + AMP + fa6coa  (cytosol)
   Genes: CP102285_1_1356 or CP102285_1_23 or CP102285_1_3381 or CP102285_1_3419

7. FACOAL170(anteiso), EC 6.2.1.2, 6.2.1.3
   ATP + CoA + fa12 → PPi + AMP + fa12coa  (cytosol)
   Genes: CP102285_1_1356 or CP102285_1_23 or CP102285_1_3381 or CP102285_1_3419

8. FACOAL170(ISO), EC 6.2.1.2, 6.2.1.3
   ATP + CoA + fa11 → PPi + AMP + fa11coa  (cytosol)
   Genes: CP102285_1_1356 or CP102285_1_23 or CP102285_1_3381 or CP102285_1_3419

9. acyl-coenzyme A ligase, EC 6.2.1.2, 6.2.1.3
   ATP + CoA + Myristic acid → PPi + H+ + AMP + Myristoyl-CoA  (cytosol)
   Genes: CP102285_1_1356 or CP102285_1_23 or CP102285_1_3381 or CP102285_1_3419

10. fatty-acid-CoA ligase (decanoate transport via vectoral Co-A coupling), EC 6.2.1.2, 6.2.1.3
   ATP [cytosol] + CoA [cytosol] + H+ [extracellular space] + Decanoate [extracellular space] → PPi [cytosol] + 2 H+ [cytosol] + AMP [cytosol] + Decanoyl-CoA [cytosol]
   Genes: CP102285_1_1356 or CP102285_1_23 or CP102285_1_3381 or CP102285_1_3419

11. fatty-acid-CoA ligase (dodecanoate transport via vectoral Co-A coupling), EC 6.2.1.2, 6.2.1.3
   ATP [cytosol] + CoA [cytosol] + H+ [extracellular space] + ddca [extracellular space] → PPi [cytosol] + 2 H+ [cytosol] + AMP [cytosol] + Lauroyl-CoA [cytosol]
   Genes: CP102285_1_1356 or CP102285_1_23 or CP102285_1_3381 or CP102285_1_3419

12. fatty-acid-CoA ligase (tetradecanoate transport via vectoral Co-A coupling), EC 6.2.1.2, 6.2.1.3
   ATP [cytosol] + CoA [cytosol] + H+ [extracellular space] + Myristic acid [extracellular space] → PPi [cytosol] + 2 H+ [cytosol] + AMP [cytosol] + Myristoyl-CoA [cytosol]
   Genes: CP102285_1_1356 or CP102285_1_23 or CP102285_1_3381 or CP102285_1_3419

13. fatty-acid-CoA ligase (tetradecenoate transport via vectoral Co-A coupling), EC 6.2.1.2, 6.2.1.3
   ATP [cytosol] + CoA [cytosol] + H+ [extracellular space] + tetradecenoate [extracellular space] → PPi [cytosol] + H+ [cytosol] + AMP [cytosol] + Tetradecenoyl-CoA [cytosol]
   Genes: CP102285_1_1356 or CP102285_1_23 or CP102285_1_3381 or CP102285_1_3419

14. fatty-acid-CoA ligase (hexadecanoate transport via vectoral Co-A coupling), EC 6.2.1.2, 6.2.1.3
   ATP [cytosol] + CoA [cytosol] + H+ [extracellular space] + Palmitate [extracellular space] → PPi [cytosol] + 2 H+ [cytosol] + AMP [cytosol] + Palmitoyl-CoA [cytosol]
   Genes: CP102285_1_1356 or CP102285_1_23 or CP102285_1_3381 or CP102285_1_3419

15. fatty-acid-CoA ligase (hexadecenoate transport via vectoral Co-A coupling), EC 6.2.1.2, 6.2.1.3
   ATP [cytosol] + CoA [cytosol] + H+ [extracellular space] + hexadecenoate [extracellular space] → PPi [cytosol] + H+ [cytosol] + AMP [cytosol] + Hexadecenoyl-CoA [cytosol]
   Genes: CP102285_1_1356 or CP102285_1_23 or CP102285_1_3381 or CP102285_1_3419

16. fatty-acid-CoA ligase (octadecanoate transport via vectoral Co-A coupling), EC 6.2.1.2, 6.2.1.3
   ATP [cytosol] + CoA [cytosol] + H+ [extracellular space] + ocdca [extracellular space] → PPi [cytosol] + 2 H+ [cytosol] + AMP [cytosol] + strcoa [cytosol]
   Genes: CP102285_1_1356 or CP102285_1_23 or CP102285_1_3381 or CP102285_1_3419

17. fatty-acid-CoA ligase (octadecenoate transport via vectoral Co-A coupling), EC 6.2.1.2, 6.2.1.3
   ATP [cytosol] + CoA [cytosol] + H+ [extracellular space] + octadecenoate [extracellular space] → PPi [cytosol] + H+ [cytosol] + AMP [cytosol] + Octadecenoyl-CoA [cytosol]
   Genes: CP102285_1_1356 or CP102285_1_23 or CP102285_1_3381 or CP102285_1_3419

18. fatty-acid-CoA ligase (hexanoate transport via vectoral Co-A coupling), EC 6.2.1.2, 6.2.1.3
   ATP [cytosol] + CoA [cytosol] + H+ [extracellular space] + Hexanoate [extracellular space] → PPi [cytosol] + 2 H+ [cytosol] + AMP [cytosol] + Hexanoyl-CoA [cytosol]
   Genes: CP102285_1_1356 or CP102285_1_23 or CP102285_1_3381 or CP102285_1_3419

19. fatty-acid-CoA ligase (octanoate transport via vectoral Co-A coupling), EC 6.2.1.2, 6.2.1.3
   ATP [cytosol] + CoA [cytosol] + H+ [extracellular space] + octanoate [extracellular space] → PPi [cytosol] + 2 H+ [cytosol] + AMP [cytosol] + Octanoyl-CoA [cytosol]
   Genes: CP102285_1_1356 or CP102285_1_23 or CP102285_1_3381 or CP102285_1_3419

20. octanoyl-CoA ligase, EC 6.2.1.2, 6.2.1.3
   ATP + CoA + octanoate → PPi + H+ + AMP + Octanoyl-CoA  (cytosol)
   Genes: CP102285_1_1356 or CP102285_1_23 or CP102285_1_3381 or CP102285_1_3419

21. fatty-acid--CoA ligase (octadecynoate), EC 6.2.1.2, 6.2.1.3
   ATP + CoA + octadecynoate → PPi + AMP + Octadecynoyl-CoA  (cytosol)
   Genes: CP102285_1_1356 or CP102285_1_23 or CP102285_1_3381 or CP102285_1_3419

22. acyl-coenzyme A ligase, EC 6.2.1.2, 6.2.1.3
   ATP + CoA + ocdca → PPi + H+ + AMP + strcoa  (cytosol)
   Genes: CP102285_1_1356 or CP102285_1_23 or CP102285_1_3381 or CP102285_1_3419

23. acyl-coenzyme A ligase, EC 6.2.1.2, 6.2.1.3
   ATP + CoA + ddca → PPi + H+ + AMP + Lauroyl-CoA  (cytosol)
   Genes: CP102285_1_1356 or CP102285_1_23 or CP102285_1_3381 or CP102285_1_3419

24. fatty-acid--CoA ligase (decanoate), peroxisomal, EC 6.2.1.2, 6.2.1.3
   ATP + CoA + Decanoate → PPi + H+ + AMP + Decanoyl-CoA  (cytosol)
   Genes: CP102285_1_1356 or CP102285_1_23 or CP102285_1_3381 or CP102285_1_3419

25. fatty-acid--CoA ligase (Iso-C16:1), EC 6.2.1.2, 6.2.1.3
   ATP + CoA + Fatty acid (Iso-C16:1) ⇌ PPi + H+ + AMP + Iso-C16:1 CoA  (cytosol)
   Genes: CP102285_1_1356 or CP102285_1_23 or CP102285_1_3381 or CP102285_1_3419

26. fatty-acid--CoA ligase (anteiso-C17:1), EC 6.2.1.2, 6.2.1.3
   ATP + CoA + Fatty acid (Anteiso-C17:1) ⇌ PPi + H+ + AMP + Anteiso-C17:1 CoA  (cytosol)
   Genes: CP102285_1_1356 or CP102285_1_23 or CP102285_1_3381 or CP102285_1_3419

27. fatty-acid--CoA ligase (Iso-C17:1), EC 6.2.1.2, 6.2.1.3
   ATP + CoA + Fatty acid (Iso-C17:1) ⇌ PPi + H+ + AMP + Iso-C17:1 CoA  (cytosol)
   Genes: CP102285_1_1356 or CP102285_1_23 or CP102285_1_3381 or CP102285_1_3419

28. fatty-acid--CoA ligase (Iso-C14:0), EC 6.2.1.2, 6.2.1.3
   ATP + CoA + fa1 → PPi + AMP + Iso-C14:0 CoA  (cytosol)
   Genes: CP102285_1_1356 or CP102285_1_23 or CP102285_1_3381 or CP102285_1_3419

29. fatty-acid--CoA ligase (anteiso-C15:0), EC 6.2.1.2, 6.2.1.3
   ATP + CoA + fa4 → PPi + AMP + Anteiso-C15:0 CoA  (cytosol)
   Genes: CP102285_1_1356 or CP102285_1_23 or CP102285_1_3381 or CP102285_1_3419

30. fatty-acid--CoA ligase (Iso-C15:0), EC 6.2.1.2, 6.2.1.3
   ATP + CoA + fa3 → PPi + AMP + Iso-C15:0 CoA  (cytosol)
   Genes: CP102285_1_1356 or CP102285_1_23 or CP102285_1_3381 or CP102285_1_3419

31. fatty-acid--CoA ligase (Iso-C16:0), EC 6.2.1.2, 6.2.1.3
   ATP + CoA + fa6 → PPi + AMP + Iso-C16:0 CoA  (cytosol)
   Genes: CP102285_1_1356 or CP102285_1_23 or CP102285_1_3381 or CP102285_1_3419

32. fatty-acid--CoA ligase (Iso-C17:0), EC 6.2.1.2, 6.2.1.3
   ATP + CoA + fa11 → PPi + AMP + Iso-C17:0 CoA  (cytosol)
   Genes: CP102285_1_1356 or CP102285_1_23 or CP102285_1_3381 or CP102285_1_3419

33. acyl coa transferase (c18:1(c9)), EC 6.2.1.2, 6.2.1.3
   ATP + CoA + Oleate → PPi + H+ + AMP + cis-octadec-9-enoyl-coa  (cytosol)
   Genes: CP102285_1_1356 or CP102285_1_23 or CP102285_1_3381 or CP102285_1_3419

Subsystem: oleate beta-oxidation